# Metabolic pathways - Maribacter sp. 1_2014MBL_MicDiv (part 4 of 7)
KEGG pathway marm01100
Organism: Maribacter sp. 1_2014MBL_MicDiv (Prokaryotes > Bacteria > Bacteroidota > Maribacter)
Projected from a reference pathway through KEGG orthologs, so not all of it need apply to this organism.

NAD biosynthesis, tryptophan => quinolinate => NAD (module M00912, partly present)
Step 8: Nicotinate D-ribonucleotide <=> Deamino-NAD+. ATP + Nicotinate D-ribonucleotide <=> Diphosphate + Deamino-NAD+ (R03005, EC 2.7.7.18). Catalysed by nicotinate-nucleotide adenylyltransferase: YQ22_09310.
Step 9: Deamino-NAD+ <=> NAD+. ATP + Deamino-NAD+ + Ammonia <=> AMP + Diphosphate + NAD+ (R00189, EC 6.3.1.5). Catalysed by NAD+ synthase: YQ22_04075.

Thiamine biosynthesis, prokaryotes, AIR (+ DXP/tyrosine) => TMP/TPP (module M00127, partly present)
Step 1: Sulfur-carrier protein <=> Adenylyl-[sulfur-carrier protein]. Reaction R07459. No gene is listed for this step.
Step 2: Adenylyl-[sulfur-carrier protein] <=> Thiocarboxy-[sulfur-carrier protein]. Reaction R07461. No gene is listed for this step.
Step 3: New starting compound: L-Tyrosine <=> Iminoglycine. L-Tyrosine + S-Adenosyl-L-methionine + Reduced acceptor <=> Iminoglycine + 4-Cresol + 5'-Deoxyadenosine + L-Methionine + Acceptor (R10246, EC 4.1.99.19). Catalysed by 2-iminoacetate synthase: thiH (YQ22_17950).
Step 4: 1-Deoxy-D-xylulose 5-phosphate + Iminoglycine + Thiocarboxy-[sulfur-carrier protein] <=> 2-[(2R,5Z)-2-Carboxy-4-methylthiazol-5(2H)-ylidene]ethyl phosphate. 1-Deoxy-D-xylulose 5-phosphate + Iminoglycine + Thiocarboxy-[sulfur-carrier protein] <=> 2-[(2R,5Z)-2-Carboxy-4-methylthiazol-5(2H)-ylidene]ethyl phosphate + Sulfur-carrier protein + 2 H2O (R10247, EC 2.8.1.10). Catalysed by thiazole synthase: YQ22_17955.
Step 5: 2-[(2R,5Z)-2-Carboxy-4-methylthiazol-5(2H)-ylidene]ethyl phosphate <=> 2-(2-Carboxy-4-methylthiazol-5-yl)ethyl phosphate. Reaction R09977. No gene is listed for this step.
Step 6: New starting compound: Aminoimidazole ribotide <=> 4-Amino-2-methyl-5-(phosphooxymethyl)pyrimidine. Aminoimidazole ribotide + S-Adenosyl-L-methionine <=> 4-Amino-2-methyl-5-(phosphooxymethyl)pyrimidine + 5'-Deoxyadenosine + L-Methionine + Formate + CO (R03472, EC 4.1.99.17). Catalysed by phosphomethylpyrimidine synthase: YQ22_17970.
Step 7: 4-Amino-2-methyl-5-(phosphooxymethyl)pyrimidine <=> 4-Amino-5-hydroxymethyl-2-methylpyrimidine diphosphate. Reaction R04509 (YQ22_17200), as in step 3 of module M00899.
Step 8: 4-Amino-5-hydroxymethyl-2-methylpyrimidine diphosphate + 2-(2-Carboxy-4-methylthiazol-5-yl)ethyl phosphate <=> Thiamin monophosphate. 4-Amino-5-hydroxymethyl-2-methylpyrimidine diphosphate + 2-(2-Carboxy-4-methylthiazol-5-yl)ethyl phosphate <=> Thiamin monophosphate + Diphosphate + CO2 (R10712, EC 2.5.1.3). Catalysed by thiamine-phosphate pyrophosphorylase: YQ22_17210, YQ22_17960, YQ22_17965.
Step 9: Thiamin monophosphate <=> Thiamin diphosphate. ATP + Thiamin monophosphate <=> ADP + Thiamin diphosphate (R00617, EC 2.7.4.16). Catalysed by thiamine-monophosphate kinase: YQ22_08790.

De novo pyrimidine biosynthesis, glutamine (+ PRPP) => UMP (module M00051, partly present)
Step 1: L-Glutamine <=> Carbamoyl phosphate. 2 ATP + L-Glutamine + HCO3- + H2O <=> 2 ADP + Orthophosphate + L-Glutamate + Carbamoyl phosphate (R00575, EC 6.3.5.5). Catalysed by carbamoyl-phosphate synthase large subunit: YQ22_00390; carbamoyl-phosphate synthase small subunit: YQ22_11905.
Step 2: Carbamoyl phosphate <=> N-Carbamoyl-L-aspartate. Carbamoyl phosphate + L-Aspartate <=> Orthophosphate + N-Carbamoyl-L-aspartate (R01397, EC 2.1.3.2). Catalysed by aspartate carbamoyltransferase catalytic subunit: YQ22_02600.
Step 3: N-Carbamoyl-L-aspartate <=> (S)-Dihydroorotate. (S)-Dihydroorotate + H2O <=> N-Carbamoyl-L-aspartate (R01993, EC 3.5.2.3). Catalysed by dihydroorotase: YQ22_06275, YQ22_15460.
Step 4: (S)-Dihydroorotate <=> Orotate. (S)-Dihydroorotate + Quinone <=> Orotate + Hydroquinone (R01868, EC 1.3.5.2). Catalysed by dihydroorotate dehydrogenase: YQ22_13340.
Step 5: Orotate + 5-Phospho-alpha-D-ribose 1-diphosphate <=> Orotidine 5'-phosphate. Orotidine 5'-phosphate + Diphosphate <=> Orotate + 5-Phospho-alpha-D-ribose 1-diphosphate (R01870, EC 2.4.2.10). Catalysed by orotate phosphoribosyltransferase: YQ22_03435.
Step 6: Orotidine 5'-phosphate <=> UMP. Orotidine 5'-phosphate <=> UMP + CO2 (R00965, EC 4.1.1.23). Catalysed by orotidine-5'-phosphate decarboxylase: YQ22_13090.

Arginine biosynthesis, glutamate => acetylcitrulline => arginine (module M00845, partly present)
Step 1: L-Glutamate <=> N-Acetyl-L-glutamate. Reaction R00259. No gene is listed for this step.
Step 2: N-Acetyl-L-glutamate <=> N-Acetyl-L-glutamate 5-phosphate. ATP + N-Acetyl-L-glutamate <=> ADP + N-Acetyl-L-glutamate 5-phosphate (R02649, EC 2.7.2.8). Catalysed by acetylglutamate kinase: YQ22_05890.
Step 3: N-Acetyl-L-glutamate 5-phosphate <=> N-Acetyl-L-glutamate 5-semialdehyde. N-Acetyl-L-glutamate 5-semialdehyde + Orthophosphate + NADP+ <=> N-Acetyl-L-glutamate 5-phosphate + NADPH + H+ (R03443, EC 1.2.1.38). Catalysed by N-acetyl-gamma-glutamyl-phosphate reductase: YQ22_05855.
Step 4: N-Acetyl-L-glutamate 5-semialdehyde <=> N-Acetylornithine. N-Acetylornithine + 2-Oxoglutarate <=> N-Acetyl-L-glutamate 5-semialdehyde + L-Glutamate (R02283, EC 2.6.1.11). Catalysed by acetylornithine/N-succinyldiaminopimelate aminotransferase: YQ22_05865, YQ22_14395.
Step 5: N-Acetylornithine + Carbamoyl phosphate <=> N-Acetyl-L-citrulline. Reaction R07245. No gene is listed for this step.
Step 6: N-Acetyl-L-citrulline <=> L-Citrulline. N-Acetyl-L-citrulline + H2O <=> Acetate + L-Citrulline (R09107, EC 3.5.1.16). Catalysed by acetylornithine deacetylase: YQ22_05895.
Step 7: L-Citrulline + L-Aspartate <=> N-(L-Arginino)succinate. ATP + L-Citrulline + L-Aspartate <=> AMP + Diphosphate + N-(L-Arginino)succinate (R01954, EC 6.3.4.5). Catalysed by argininosuccinate synthase: YQ22_05850.
Step 8: N-(L-Arginino)succinate <=> L-Arginine + Fumarate. N-(L-Arginino)succinate <=> Fumarate + L-Arginine (R01086, EC 4.3.2.1). Catalysed by argininosuccinate lyase: YQ22_05900.

PreQ1 biosynthesis, GTP => 7-Aminomethyl-7-deazaguanine (module M00988, partly present)
Step 1: GTP <=> Formamidopyrimidine nucleoside triphosphate. Reaction R00428 (YQ22_12740, YQ22_16635, YQ22_17890), as in step 1 of module M00126.
Step 2: Formamidopyrimidine nucleoside triphosphate <=> 2,5-Diaminopyrimidine nucleoside triphosphate. Reaction R05046 (YQ22_12740, YQ22_16635, YQ22_17890), as in step 2 of module M00126.
Step 3: 2,5-Diaminopyrimidine nucleoside triphosphate <=> 2,5-Diamino-6-(5'-triphosphoryl-3',4'-trihydroxy-2'-oxopentyl)-amino-4-oxopyrimidine. Reaction R05048 (YQ22_12740, YQ22_16635, YQ22_17890), as in step 3 of module M00126.
Step 4: 2,5-Diamino-6-(5'-triphosphoryl-3',4'-trihydroxy-2'-oxopentyl)-amino-4-oxopyrimidine <=> 7,8-Dihydroneopterin 3'-triphosphate. Reaction R04639 (YQ22_12740, YQ22_16635, YQ22_17890), as in step 4 of module M00126.
Step 5: 7,8-Dihydroneopterin 3'-triphosphate <=> 6-Carboxy-5,6,7,8-tetrahydropterin. 7,8-Dihydroneopterin 3'-triphosphate + H2O <=> 6-Carboxy-5,6,7,8-tetrahydropterin + Acetaldehyde + Triphosphate (R09959, EC 4.1.2.50). Catalysed by 6-pyruvoyltetrahydropterin/6-carboxytetrahydropterin synthase: YQ22_03130, YQ22_07440.
Step 6: 6-Carboxy-5,6,7,8-tetrahydropterin <=> 7-Carboxy-7-carbaguanine. 6-Carboxy-5,6,7,8-tetrahydropterin <=> 7-Carboxy-7-carbaguanine + Ammonia (R10002, EC 4.3.99.3). Catalysed by 7-carboxy-7-deazaguanine synthase: YQ22_12045.
Step 7: 7-Carboxy-7-carbaguanine <=> 7-Cyano-7-carbaguanine. Reaction R09978. No gene is listed for this step.
Step 8: 7-Cyano-7-carbaguanine <=> 7-Aminomethyl-7-carbaguanine. Reaction R07605. No gene is listed for this step.

Shikimate pathway, phosphoenolpyruvate + erythrose-4P => chorismate (module M00022, partly present)
Step 1: Phosphoenolpyruvate + D-Erythrose 4-phosphate <=> 2-Dehydro-3-deoxy-D-arabino-heptonate 7-phosphate. Reaction R01826. No gene is listed for this step.
Step 2: 2-Dehydro-3-deoxy-D-arabino-heptonate 7-phosphate <=> 3-Dehydroquinate. 2-Dehydro-3-deoxy-D-arabino-heptonate 7-phosphate <=> 3-Dehydroquinate + Orthophosphate (R03083, EC 4.2.3.4). Catalysed by 3-dehydroquinate synthase: aroB (YQ22_02545), YQ22_16790.
Step 3: 3-Dehydroquinate <=> 3-Dehydroshikimate. 3-Dehydroquinate <=> 3-Dehydroshikimate + H2O (R03084, EC 4.2.1.10). Catalysed by 3-dehydroquinate dehydratase II: YQ22_02725.
Step 4: 3-Dehydroshikimate <=> Shikimate. Reaction R02413. No gene is listed for this step.
Step 5: Shikimate <=> Shikimate 3-phosphate. ATP + Shikimate <=> ADP + Shikimate 3-phosphate (R02412, EC 2.7.1.71). Catalysed by shikimate kinase: YQ22_14130.
Step 6: Shikimate 3-phosphate <=> 5-O-(1-Carboxyvinyl)-3-phosphoshikimate. Phosphoenolpyruvate + Shikimate 3-phosphate <=> Orthophosphate + 5-O-(1-Carboxyvinyl)-3-phosphoshikimate (R03460, EC 2.5.1.19). Catalysed by 3-phosphoshikimate 1-carboxyvinyltransferase: YQ22_04125.
Step 7: 5-O-(1-Carboxyvinyl)-3-phosphoshikimate <=> Chorismate. 5-O-(1-Carboxyvinyl)-3-phosphoshikimate <=> Chorismate + Orthophosphate (R01714, EC 4.2.3.5). Catalysed by chorismate synthase: YQ22_18295.

Pyrimidine deoxyribonucleotide biosynthesis, UDP => dTTP (module M00938, partly present)
Step 1: UDP <=> dUDP. Reaction R02018 (YQ22_01680, YQ22_09235, YQ22_01685, YQ22_09230), as in step 7 of module M00053.
Step 2: dUDP <=> dUTP. Reaction R02331 (YQ22_14545), as in step 8 of module M00053.
Step 3: dUTP <=> dUMP. dUTP + H2O <=> dUMP + Diphosphate (R02100, EC 3.6.1.23). Catalysed by dUTP diphosphatase: YQ22_08585.
Step 4: dUMP <=> dTMP. dUMP + 5,10-Methylenetetrahydrofolate <=> Dihydrofolate + dTMP (R02101, EC 2.1.1.45). Catalysed by thymidylate synthase: YQ22_04390, YQ22_07930.
Step 5: dTMP <=> dTDP. Reaction R02094. No gene is listed for this step.
Step 6: dTDP <=> dTTP. ATP + dTDP <=> ADP + dTTP (R02093, EC 2.7.4.6). Catalysed by nucleoside-diphosphate kinase: YQ22_14545.

Glucuronate degradation, glucuronate => pyruvate + glyceraldehyde-3P (module M00061, partly present)
Step 1: D-Glucuronate <=> D-Fructuronate (R01482, EC 5.3.1.12). Catalysed by glucuronate isomerase: YQ22_12870.
Step 2: D-Fructuronate <=> D-Mannonate. Reaction R02454. No gene is listed for this step.
Step 3: D-Mannonate <=> 2-Dehydro-3-deoxy-D-gluconate. D-Mannonate <=> 2-Dehydro-3-deoxy-D-gluconate + H2O (R05606, EC 4.2.1.8). Catalysed by mannonate dehydratase: YQ22_12940.
Step 4: 2-Dehydro-3-deoxy-D-gluconate <=> 2-Dehydro-3-deoxy-6-phospho-D-gluconate. Reaction R01541 (YQ22_05150, YQ22_18385), as in step 4 of module M00631.
Step 5: 2-Dehydro-3-deoxy-6-phospho-D-gluconate <=> Pyruvate + D-Glyceraldehyde 3-phosphate. Reaction R05605 (YQ22_05160), as in step 5 of module M00631.

Tyrosine degradation, tyrosine => homogentisate (module M00044, partly present)
Step 1: L-Tyrosine <=> 3-(4-Hydroxyphenyl)pyruvate. L-Tyrosine + 2-Oxoglutarate <=> 3-(4-Hydroxyphenyl)pyruvate + L-Glutamate (R00734, EC 2.6.1.1, 2.6.1.9). Catalysed by aspartate aminotransferase: YQ22_03515, YQ22_03830; histidinol-phosphate aminotransferase: YQ22_05225, YQ22_10590, YQ22_16885.
Step 2: 3-(4-Hydroxyphenyl)pyruvate <=> Homogentisate. 3-(4-Hydroxyphenyl)pyruvate + Oxygen <=> Homogentisate + CO2 (R02521, EC 1.13.11.27). Catalysed by 4-hydroxyphenylpyruvate dioxygenase: YQ22_05220.
Step 3: Homogentisate <=> 4-Maleylacetoacetate. Homogentisate + Oxygen <=> 4-Maleylacetoacetate (R02519, EC 1.13.11.5). Catalysed by homogentisate 1,2-dioxygenase: YQ22_05215.
Step 4: 4-Maleylacetoacetate <=> 4-Fumarylacetoacetate. Reaction R03181. No gene is listed for this step.
Step 5: 4-Fumarylacetoacetate <=> Acetoacetate + Fumarate. Acetoacetate + Fumarate <=> 4-Fumarylacetoacetate + H2O (R01364, EC 3.7.1.2). Catalysed by fumarylacetoacetase: YQ22_05210.

Pantothenate biosynthesis, valine/L-aspartate => pantothenate (module M00119, partly present)
Step 1: L-Valine <=> 3-Methyl-2-oxobutanoic acid. Reaction R01214 (YQ22_13175), as in step 5 of module M00019.
Step 2: 3-Methyl-2-oxobutanoic acid <=> 2-Dehydropantoate. 5,10-Methylenetetrahydrofolate + 3-Methyl-2-oxobutanoic acid + H2O <=> Tetrahydrofolate + 2-Dehydropantoate (R01226, EC 2.1.2.11). Catalysed by 3-methyl-2-oxobutanoate hydroxymethyltransferase: YQ22_18415.
Step 3: 2-Dehydropantoate <=> (R)-Pantoate. Reaction R02472. No gene is listed for this step.
Step 4: New starting compound: L-Aspartate <=> beta-Alanine. L-Aspartate <=> beta-Alanine + CO2 (R00489, EC 4.1.1.11). Catalysed by aspartate 1-decarboxylase: YQ22_06750.
Step 5: (R)-Pantoate + beta-Alanine <=> Pantothenate. ATP + (R)-Pantoate + beta-Alanine <=> AMP + Diphosphate + Pantothenate (R02473, EC 6.3.2.1). Catalysed by pantoate--beta-alanine ligase: YQ22_06745.

C5 isoprenoid biosynthesis, mevalonate pathway (module M00095, partly present)
Step 1: Acetyl-CoA <=> Acetoacetyl-CoA. Reaction R00238 (YQ22_02395, YQ22_00520), as in step 28 of module M00087.
Step 2: Acetoacetyl-CoA + Acetyl-CoA <=> (S)-3-Hydroxy-3-methylglutaryl-CoA. Reaction R01978. No gene is listed for this step.
Step 3: (S)-3-Hydroxy-3-methylglutaryl-CoA <=> (R)-Mevalonate. Reaction R02082. No gene is listed for this step.
Step 4: (R)-Mevalonate <=> (R)-5-Phosphomevalonate. ATP + (R)-Mevalonate <=> ADP + (R)-5-Phosphomevalonate (R02245, EC 2.7.1.36). Catalysed by mevalonate kinase: YQ22_05925.
Step 5: (R)-5-Phosphomevalonate <=> (R)-5-Diphosphomevalonate. Reaction R03245. No gene is listed for this step.
Step 6: (R)-5-Diphosphomevalonate <=> Isopentenyl diphosphate. ATP + (R)-5-Diphosphomevalonate <=> ADP + Orthophosphate + Isopentenyl diphosphate + CO2 (R01121, EC 4.1.1.33). Catalysed by diphosphomevalonate decarboxylase: YQ22_05930.
Step 7: Isopentenyl diphosphate <=> Dimethylallyl diphosphate (R01123, EC 5.3.3.2). Catalysed by isopentenyl-diphosphate Delta-isomerase: YQ22_03135.

Assimilatory sulfate reduction, sulfate => H2S (module M00176, partly present)
Step 1: Sulfate <=> Adenylyl sulfate. ATP + Sulfate <=> Diphosphate + Adenylyl sulfate (R00529, EC 2.7.7.4). Catalysed by sulfate adenylyltransferase subunit 1: YQ22_04240; sulfate adenylyltransferase subunit 2: YQ22_04245.
Step 2: Adenylyl sulfate <=> 3'-Phosphoadenylyl sulfate. Reaction R00509. No gene is listed for this step.
Step 3: 3'-Phosphoadenylyl sulfate <=> Sulfite. Thioredoxin + 3'-Phosphoadenylyl sulfate <=> Thioredoxin disulfide + Sulfite + Adenosine 3',5'-bisphosphate (R02021, EC 1.8.4.8). Catalysed by phosphoadenosine phosphosulfate reductase: YQ22_04250.
Step 4: Sulfite <=> Hydrogen sulfide. Hydrogen sulfide + 3 NADP+ + 3 H2O <=> Sulfite + 3 NADPH + 3 H+ (R00858, EC 1.8.1.2). Catalysed by sulfite reductase (NADPH) flavoprotein alpha-component: YQ22_15645. Alternatively: Hydrogen sulfide + 6 Oxidized ferredoxin + 3 H2O <=> Sulfite + 6 Reduced ferredoxin + 6 H+ (R00859, EC 1.8.7.1). Catalysed by sulfite reductase (ferredoxin): YQ22_04235.

Molybdenum cofactor biosynthesis, GTP => molybdenum cofactor (module M00880, partly present)
Step 1: GTP <=> (8S)-3',8-Cyclo-7,8-dihydroguanosine 5'-triphosphate. GTP + S-Adenosyl-L-methionine + Reduced acceptor <=> (8S)-3',8-Cyclo-7,8-dihydroguanosine 5'-triphosphate + 5'-Deoxyadenosine + L-Methionine + Acceptor (R09394, EC 4.1.99.22). Catalysed by GTP 3',8-cyclase: YQ22_14470.
Step 2: (8S)-3',8-Cyclo-7,8-dihydroguanosine 5'-triphosphate <=> Precursor Z. (8S)-3',8-Cyclo-7,8-dihydroguanosine 5'-triphosphate + H2O <=> Precursor Z + Diphosphate (R11372, EC 4.6.1.17). Catalysed by cyclic pyranopterin monophosphate synthase: YQ22_14475.
Step 3: Precursor Z <=> Molybdopterin. Precursor Z + 2 Thiocarboxy-[sulfur-carrier protein] <=> Molybdopterin + 2 Sulfur-carrier protein (R09395, EC 2.8.1.12). Catalysed by molybdopterin synthase catalytic subunit: YQ22_14465.
Step 4: Molybdopterin <=> Adenylated molybdopterin. Reaction R09726. No gene is listed for this step.
Step 5: Adenylated molybdopterin <=> Molybdoenzyme molybdenum cofactor. Adenylated molybdopterin + Molybdate <=> Molybdoenzyme molybdenum cofactor + AMP + H2O (R09735, EC 2.10.1.1). Catalysed by molybdopterin molybdotransferase: YQ22_14495.

UDP-MurNAc biosynthesis, Fru-6P => UDP-MurNAc (module M00995, partly present)
Step 1: D-Fructose 6-phosphate <=> D-Glucosamine 6-phosphate. L-Glutamine + D-Fructose 6-phosphate <=> L-Glutamate + D-Glucosamine 6-phosphate (R00768, EC 2.6.1.16). Catalysed by glutamine---fructose-6-phosphate transaminase (isomerizing): YQ22_06730.
Step 2: D-Glucosamine 6-phosphate <=> alpha-D-Glucosamine 1-phosphate. Reaction R02060. No gene is listed for this step.
Step 3: alpha-D-Glucosamine 1-phosphate <=> N-Acetyl-alpha-D-glucosamine 1-phosphate. Reaction R05332. No gene is listed for this step.
Step 4: N-Acetyl-alpha-D-glucosamine 1-phosphate <=> UDP-N-acetyl-alpha-D-glucosamine. Reaction R00416. No gene is listed for this step.
Step 5: UDP-N-acetyl-alpha-D-glucosamine <=> UDP-N-acetyl-3-(1-carboxyvinyl)-D-glucosamine. Phosphoenolpyruvate + UDP-N-acetyl-alpha-D-glucosamine <=> UDP-N-acetyl-3-(1-carboxyvinyl)-D-glucosamine + Orthophosphate (R00660, EC 2.5.1.7). Catalysed by UDP-N-acetylglucosamine 1-carboxyvinyltransferase: YQ22_16460.
Step 6: UDP-N-acetyl-3-(1-carboxyvinyl)-D-glucosamine <=> UDP-N-acetylmuramate. UDP-N-acetylmuramate + NAD+ <=> UDP-N-acetyl-3-(1-carboxyvinyl)-D-glucosamine + NADH + H+ (R03191, EC 1.3.1.98). Catalysed by UDP-N-acetylmuramate dehydrogenase: YQ22_03520. Alternatively: UDP-N-acetylmuramate + NADP+ <=> UDP-N-acetyl-3-(1-carboxyvinyl)-D-glucosamine + NADPH + H+ (R03192, EC 1.3.1.98). Catalysed by UDP-N-acetylmuramate dehydrogenase: YQ22_03520.

Phenylalanine biosynthesis, chorismate => phenylpyruvate => phenylalanine (module M00024, partly present)
Step 1: Chorismate <=> Prephenate (R01715, EC 5.4.99.5). Catalysed by chorismate mutase: YQ22_04160.
Step 2: Prephenate <=> Phenylpyruvate. Prephenate <=> Phenylpyruvate + H2O + CO2 (R01373, EC 4.2.1.51). Catalysed by prephenate dehydratase: YQ22_04175.
Step 3: Phenylpyruvate <=> L-Phenylalanine. L-Phenylalanine + 2-Oxoglutarate <=> Phenylpyruvate + L-Glutamate (R00694, EC 2.6.1.1, 2.6.1.9). Catalysed by aspartate aminotransferase: YQ22_03515, YQ22_03830; histidinol-phosphate aminotransferase: YQ22_05225, YQ22_10590, YQ22_16885.

C1-unit interconversion, prokaryotes (module M00140, partly present)
Step 1: Tetrahydrofolate <=> 5,10-Methylenetetrahydrofolate. 5,10-Methylenetetrahydrofolate + Glycine + H2O <=> Tetrahydrofolate + L-Serine (R00945, EC 2.1.2.1). Catalysed by glycine hydroxymethyltransferase: glyA (YQ22_18525).
Step 2: 5,10-Methylenetetrahydrofolate <=> 5,10-Methenyltetrahydrofolate. 5,10-Methylenetetrahydrofolate + NADP+ <=> 5,10-Methenyltetrahydrofolate + NADPH (R01220, EC 1.5.1.5). Catalysed by methylenetetrahydrofolate dehydrogenase (NADP+) / methenyltetrahydrofolate cyclohydrolase: YQ22_11995.
Step 3: 5,10-Methenyltetrahydrofolate <=> 10-Formyltetrahydrofolate. 5,10-Methenyltetrahydrofolate + H2O <=> 10-Formyltetrahydrofolate + H+ (R01655, EC 3.5.4.9). Catalysed by methylenetetrahydrofolate dehydrogenase (NADP+) / methenyltetrahydrofolate cyclohydrolase: YQ22_11995.
Step 4: 10-Formyltetrahydrofolate <=> Tetrahydrofolate. Reaction R00943. No gene is listed for this step.

Propanoyl-CoA metabolism, propanoyl-CoA => succinyl-CoA (module M00741, partly present)
Step 1: Propanoyl-CoA <=> (S)-Methylmalonyl-CoA. ATP + Propanoyl-CoA + HCO3- <=> ADP + Orthophosphate + (S)-Methylmalonyl-CoA (R01859, EC 6.4.1.3). Catalysed by propionyl-CoA carboxylase beta subunit: YQ22_09535.
Step 2: (S)-Methylmalonyl-CoA <=> (R)-Methylmalonyl-CoA. (R)-Methylmalonyl-CoA <=> (S)-Methylmalonyl-CoA (R02765, EC 5.1.99.1). Catalysed by methylmalonyl-CoA/ethylmalonyl-CoA epimerase: YQ22_08010.
Step 3: (R)-Methylmalonyl-CoA <=> Succinyl-CoA (R00833, EC 5.4.99.2). Catalysed by methylmalonyl-CoA mutase: YQ22_09605, YQ22_09610.

Galactose degradation, Leloir pathway, galactose => alpha-D-glucose-1P (module M00632, partly present)
Step 1: D-Galactose <=> alpha-D-Galactose (R10619, EC 5.1.3.3). Catalysed by aldose 1-epimerase: YQ22_01875, YQ22_12900, YQ22_13630.
Step 2: alpha-D-Galactose <=> alpha-D-Galactose 1-phosphate. ATP + alpha-D-Galactose <=> ADP + alpha-D-Galactose 1-phosphate (R01092, EC 2.7.1.6). Catalysed by galactokinase: YQ22_16505.
Step 3: alpha-D-Galactose 1-phosphate + UDP-glucose <=> UDP-alpha-D-galactose + D-Glucose 1-phosphate. Reaction R00955. No gene is listed for this step.
Step 4: UDP-alpha-D-galactose <=> UDP-glucose. Reaction R00291 (YQ22_10830), as in step 1 of module M01004.

Leucine biosynthesis, 2-oxoisovalerate => 2-oxoisocaproate (module M00432, partly present)
Step 1: 3-Methyl-2-oxobutanoic acid + Acetyl-CoA <=> alpha-Isopropylmalate. Reaction R01213. No gene is listed for this step.
Step 2: alpha-Isopropylmalate => (2R,3S)-3-Isopropylmalate. alpha-Isopropylmalate <=> 2-Isopropylmaleate + H2O (R03968, EC 4.2.1.33). Catalysed by 3-isopropylmalate/(R)-2-methylmalate dehydratase large subunit: YQ22_15955; 3-isopropylmalate/(R)-2-methylmalate dehydratase small subunit: YQ22_15950. Then: (2R,3S)-3-Isopropylmalate <=> 2-Isopropylmaleate + H2O (R04001, EC 4.2.1.33). Catalysed by 3-isopropylmalate/(R)-2-methylmalate dehydratase large subunit: YQ22_15955; 3-isopropylmalate/(R)-2-methylmalate dehydratase small subunit: YQ22_15950.
Step 3: (2R,3S)-3-Isopropylmalate <=> 4-Methyl-2-oxopentanoate. (2R,3S)-3-Isopropylmalate + NAD+ <=> (2S)-2-Isopropyl-3-oxosuccinate + NADH + H+ (R04426, EC 1.1.1.85). Catalysed by 3-isopropylmalate dehydrogenase: YQ22_15935, YQ22_18445. Then: 4-Methyl-2-oxopentanoate + CO2 <=> (2S)-2-Isopropyl-3-oxosuccinate (R01652). Non-enzymatic.

Hydroxyproline degradation, trans-4-hydroxy-L-proline => 2-oxoglutarate (module M00948, partly present)
Step 1: Hydroxyproline <=> cis-4-Hydroxy-D-proline (R03296, EC 5.1.1.8). Catalysed by 4-hydroxyproline epimerase: YQ22_13930.
Step 2: cis-4-Hydroxy-D-proline <=> 1-Pyrroline-4-hydroxy-2-carboxylate. Reaction R11428. No gene is listed for this step.
Step 3: 1-Pyrroline-4-hydroxy-2-carboxylate <=> 2,5-Dioxopentanoate. 1-Pyrroline-4-hydroxy-2-carboxylate + H2O <=> 2,5-Dioxopentanoate + Ammonia (R02280, EC 3.5.4.22). Catalysed by 1-pyrroline-4-hydroxy-2-carboxylate deaminase: YQ22_13920.
Step 4: 2,5-Dioxopentanoate <=> 2-Oxoglutarate. 2,5-Dioxopentanoate + NADP+ + H2O <=> 2-Oxoglutarate + NADPH + H+ (R00264, EC 1.2.1.26). Catalysed by 2,5-dioxopentanoate dehydrogenase: YQ22_13925.

Guanine ribonucleotide degradation, GMP => Urate (module M00959, partly present)
Step 1: GMP <=> Guanosine. GMP + H2O <=> Guanosine + Orthophosphate (R01227, EC 3.1.3.5). Catalysed by 5'-nucleotidase: YQ22_18675; 5'/3'-nucleotidase: YQ22_05635.
Step 2: Guanosine <=> Guanine. Guanosine + Orthophosphate <=> Guanine + alpha-D-Ribose 1-phosphate (R02147, EC 2.4.2.1). Catalysed by purine-nucleoside phosphorylase: YQ22_05735.
Step 3: Guanine <=> Xanthine. Guanine + H2O <=> Xanthine + Ammonia (R01676, EC 3.5.4.3). Catalysed by guanine deaminase: YQ22_01700.
Step 4: Xanthine <=> Urate. Reaction R02103 or R02107. No gene is listed for this step.

Serine biosynthesis, glycerate-3P => serine (module M00020, partly present)
Step 1: 3-Phospho-D-glycerate <=> 3-Phosphonooxypyruvate. 3-Phospho-D-glycerate + NAD+ <=> 3-Phosphonooxypyruvate + NADH + H+ (R01513, EC 1.1.1.95). Catalysed by D-3-phosphoglycerate dehydrogenase / 2-oxoglutarate reductase: YQ22_00180, YQ22_09885, YQ22_10105, YQ22_16685.
Step 2: 3-Phosphonooxypyruvate <=> O-Phospho-L-serine. O-Phospho-L-serine + 2-Oxoglutarate <=> 3-Phosphonooxypyruvate + L-Glutamate (R04173, EC 2.6.1.52). Catalysed by phosphoserine aminotransferase: YQ22_16690.
Step 3: O-Phospho-L-serine <=> L-Serine. Reaction R00582. No gene is listed for this step.

Assimilatory nitrate reduction, nitrate => ammonia (module M00531, partly present)
Step 1: Nitrate <=> Nitrite. Nitrite + H2O + 2 Oxidized ferredoxin <=> Nitrate + 2 Reduced ferredoxin (R00791, EC 1.7.7.2). Catalysed by ferredoxin-nitrate reductase: YQ22_07760.
Step 2: Nitrite <=> Ammonia. Ammonia + 3 NAD+ + 2 H2O <=> Nitrite + 3 NADH + 3 H+ (R00787, EC 1.7.1.15). Catalysed by nitrite reductase (NADH) large subunit: YQ22_07810; nitrite reductase (NADH) small subunit: YQ22_07815.

UDP-GalNAcA biosynthesis, UDP-GlcNAc => UDP-GalNAcA (module M01036, partly present)
Step 1: UDP-N-acetyl-alpha-D-glucosamine <=> UDP-N-acetyl-2-amino-2-deoxy-D-glucuronate. UDP-N-acetyl-alpha-D-glucosamine + 2 NAD+ + H2O <=> UDP-N-acetyl-2-amino-2-deoxy-D-glucuronate + 2 NADH + 2 H+ (R00421, EC 1.1.1.136). Catalysed by UDP-N-acetyl-D-glucosamine/UDP-N-acetyl-D-galactosamine dehydrogenase: YQ22_14975.
Step 2: UDP-N-acetyl-2-amino-2-deoxy-D-glucuronate <=> UDP-N-acetyl-D-galactosaminuronic acid. Reaction R08706. No gene is listed for this step.
Step 3: From the substrate of step 1: UDP-N-acetyl-alpha-D-glucosamine <=> UDP-N-acetyl-D-galactosamine. Reaction R00418. No gene is listed for this step.
Step 4: UDP-N-acetyl-D-galactosamine <=> UDP-N-acetyl-D-galactosaminuronic acid. UDP-N-acetyl-D-galactosamine + 2 NAD+ + H2O <=> UDP-N-acetyl-D-galactosaminuronic acid + 2 NADH + 2 H+ (R06894, EC 1.1.1.-). Catalysed by UDP-N-acetyl-D-glucosamine/UDP-N-acetyl-D-galactosamine dehydrogenase: YQ22_14975.

Lutein biosynthesis, plants, lycopene => lutein (module M01040, partly present)
Step 1: Lycopene <=> delta-Carotene. Reaction R06963. No gene is listed for this step.
Step 2: delta-Carotene <=> alpha-Carotene (R06962, EC 5.5.1.19). Catalysed by lycopene beta-cyclase: YQ22_09455.
Step 3: alpha-Carotene <=> Zeinoxanthin. alpha-Carotene + 2 Reduced ferredoxin + H+ + Oxygen <=> Zeinoxanthin + 2 Oxidized ferredoxin + H2O (R07530, EC 1.14.15.24). Catalysed by beta-carotene 3-hydroxylase: YQ22_13890.
Step 4: Zeinoxanthin <=> Lutein. Reaction R07531. No gene is listed for this step.

Further reactions
3-Oxopropanoate <=> 3-Hydroxypropanoate. 3-Hydroxypropanoate + NADP+ <=> 3-Oxopropanoate + NADPH + H+ (R09289, EC 1.1.1.-). Catalysed by 3-hydroxy acid dehydrogenase / malonic semialdehyde reductase: YQ22_07125.
4-Hydroxy-2-oxopentanoate <=> Pyruvate + Acetaldehyde. Acetaldehyde + Pyruvate <=> 4-Hydroxy-2-oxopentanoate (R00750, EC 4.1.3.39). Catalysed by 4-hydroxy 2-oxovalerate aldolase: YQ22_08335.
OPC8-CoA <=> trans-2-Enoyl-OPC8-CoA. OPC8-CoA + FAD <=> trans-2-Enoyl-OPC8-CoA + FADH2 (R07888, EC 1.3.3.6). Catalysed by acyl-CoA oxidase: YQ22_11090.
3-Oxo-OPC8-CoA <=> OPC6-CoA. OPC6-CoA + Acetyl-CoA <=> CoA + 3-Oxo-OPC8-CoA (R07891, EC 2.3.1.16). Catalysed by acetyl-CoA acyltransferase: YQ22_00520.
OPC6-CoA <=> trans-2-Enoyl-OPC6-CoA. OPC6-CoA + FAD <=> trans-2-Enoyl-OPC6-CoA + FADH2 (R07892, EC 1.3.3.6). Catalysed by acyl-CoA oxidase: YQ22_11090.
3-Oxo-OPC6-CoA <=> OPC4-CoA. OPC4-CoA + Acetyl-CoA <=> CoA + 3-Oxo-OPC6-CoA (R07895, EC 2.3.1.16). Catalysed by acetyl-CoA acyltransferase: YQ22_00520.
OPC4-CoA <=> trans-2-Enoyl-OPC4-CoA. OPC4-CoA + FAD <=> trans-2-Enoyl-OPC4-CoA + FADH2 (R07896, EC 1.3.3.6). Catalysed by acyl-CoA oxidase: YQ22_11090.
3-Oxo-OPC4-CoA <=> (+)-7-Isojasmonic acid CoA. (+)-7-Isojasmonic acid CoA + Acetyl-CoA <=> CoA + 3-Oxo-OPC4-CoA (R07899, EC 2.3.1.16). Catalysed by acetyl-CoA acyltransferase: YQ22_00520.
(2S)-Ethylmalonyl-CoA <=> (2R)-Ethylmalonyl-CoA (R09979, EC 5.1.99.1). Catalysed by methylmalonyl-CoA/ethylmalonyl-CoA epimerase: YQ22_08010.
2-Oxoglutarate <=> L-Glutamate. L-Glutamate + NADP+ + H2O <=> 2-Oxoglutarate + Ammonia + NADPH + H+ (R00248, EC 1.4.1.13, 1.4.1.3, 1.4.1.4). Catalysed by glutamate dehydrogenase (NAD(P)+): YQ22_14060; glutamate dehydrogenase (NADP+): YQ22_06930; glutamate synthase (NADPH) large chain: YQ22_04580; glutamate synthase (NADPH) small chain: gltD (YQ22_04585).
D-Erythrose 4-phosphate + Glycerone phosphate <=> Sedoheptulose 1,7-bisphosphate. Sedoheptulose 1,7-bisphosphate <=> Glycerone phosphate + D-Erythrose 4-phosphate (R01829, EC 4.1.2.13). Catalysed by fructose-bisphosphate aldolase, class II: YQ22_03865.
5-Oxopentanoate <=> Glutarate. 5-Oxopentanoate + NAD+ + H2O <=> Glutarate + NADH + H+ (R02401, EC 1.2.1.20). Catalysed by succinate-semialdehyde dehydrogenase / glutarate-semialdehyde dehydrogenase: YQ22_07740, YQ22_17640.
Glutaryl-CoA <=> Crotonoyl-CoA. Glutaryl-CoA + Electron-transferring flavoprotein <=> Crotonoyl-CoA + Reduced electron-transferring flavoprotein + CO2 (R02488, EC 1.3.8.6). Catalysed by glutaryl-CoA dehydrogenase: YQ22_10545.
L-2-Aminoadipate 6-semialdehyde <=> L-2-Aminoadipate (R13037). Catalysed by L-aminoadipate-semialdehyde dehydrogenase: YQ22_07075.
Hydroxypyruvate <=> D-Glycerate. D-Glycerate + NAD+ <=> Hydroxypyruvate + NADH + H+ (R01388, EC 1.1.1.81). Catalysed by glyoxylate/hydroxypyruvate reductase: YQ22_17135.
D-Glycerate <=> 2-Phospho-D-glycerate. D-Glycerate + ATP <=> 2-Phospho-D-glycerate + ADP (R08572, EC 2.7.1.165). Catalysed by glycerate 2-kinase: YQ22_06305, YQ22_09560.
Hydroxypyruvate <=> D-Glycerate. D-Glycerate + NADP+ <=> Hydroxypyruvate + NADPH + H+ (R01392, EC 1.1.1.79, 1.1.1.81). Catalysed by glyoxylate/hydroxypyruvate reductase: YQ22_17135.
Uridine <=> alpha-D-Ribose 1-phosphate. Uridine + Orthophosphate <=> Uracil + alpha-D-Ribose 1-phosphate (R01876, EC 2.4.2.3). Catalysed by uridine phosphorylase: YQ22_18240.
2-Methoxy-6-all-trans-polyprenyl-1,4-benzoquinol <=> 5-Methoxy-2-methyl-3-(all-trans-polyprenyl)benzene-1,4-diol. S-Adenosyl-L-methionine + 2-Methoxy-6-all-trans-polyprenyl-1,4-benzoquinol <=> S-Adenosyl-L-homocysteine + 5-Methoxy-2-methyl-3-(all-trans-polyprenyl)benzene-1,4-diol (R09737, EC 2.1.1.201). Catalysed by demethylmenaquinone methyltransferase / 2-methoxy-6-polyprenyl-1,4-benzoquinol methylase: YQ22_03845.
D-Xylulose <=> D-Xylulose 5-phosphate. ATP + D-Xylulose <=> ADP + D-Xylulose 5-phosphate (R01639, EC 2.7.1.17). Catalysed by xylulokinase: YQ22_01565.
Cob(II)yrinate a,c diamide <=> Adenosyl cobyrinate a,c diamide. 2 ATP + 2 Cob(II)yrinate a,c diamide + [Reduced NADPH---hemoprotein reductase] <=> 2 Triphosphate + 2 Adenosyl cobyrinate a,c diamide + [Oxidized NADPH---hemoprotein reductase] (R12184, EC 2.5.1.17). Catalysed by cob(I)alamin adenosyltransferase: YQ22_13730.
trans-Cinnamate <=> cis-3-(3-Carboxyethenyl)-3,5-cyclohexadiene-1,2-diol. trans-Cinnamate + Oxygen + NADH + H+ <=> cis-3-(3-Carboxyethenyl)-3,5-cyclohexadiene-1,2-diol + NAD+ (R06783, EC 1.14.12.19). Catalysed by 3-phenylpropionate/trans-cinnamate dioxygenase ferredoxin reductase component: YQ22_01785.
(GlcA)2 (GlcN)1 (GlcNAc)1 (LIdoA)1 (S)4 <=> (GlcA)2 (GlcN)1 (GlcNAc)1 (LIdoA)1 (S)3. G13034 + H2O <=> G13035 + Sulfate (R07812, EC 3.1.6.13). Catalysed by iduronate 2-sulfatase: YQ22_02090.
Phenylacetyl-CoA <=> 2-(1,2-Epoxy-1,2-dihydrophenyl)acetyl-CoA. Phenylacetyl-CoA + Oxygen + NADPH + H+ <=> 2-(1,2-Epoxy-1,2-dihydrophenyl)acetyl-CoA + H2O + NADP+ (R09838, EC 1.14.13.149). Catalysed by ring-1,2-phenylacetyl-CoA epoxidase subunit PaaE: YQ22_08480.
